L-ascorbate biosynthesis IV (animals, D-glucuronate pathway) in an organism or community that the file does not name
Subsystem of B_producta (DriesClose/Validation-PaRMMoSaHN), a genome-scale metabolic model of an organism or community that the file does not name. It holds 5 reactions.

1. D-Glucono-1,5-lactone lactonohydrolase, EC 3.1.1.17
   H2O + Gluconolactone → H+ + GLCN  (cytosol)

2. L-Arabinono-1,5-lactone lactonohydrolase, EC 3.1.1.17
   H2O + L-Arabinono-1,5-lactone → H+ + L-Arabinonate  (cytosol)

3. L-Gulono-1,4-lactone lactonohydrolase, EC 3.1.1.17
   H2O + L-Gulonolactone ⇌ H+ + Gulonate  (cytosol)

4. epsilon-Caprolactone lactonohydrolase, EC 3.1.1.17
   H2O + 2-Oxepanone → H+ + 6-Hydroxyhexanoate  (cytosol)

5. L-Dehydroascorbate lactonohydrolase, EC 3.1.1.17
   H2O + Dehydroascorbate → 2,3-Dioxo-L-gulonate  (cytosol)